888727.210 (emmamglass/PATHGENN): genome-scale metabolic model of Eubacterium sulci ATCC 35585
File 888727.210.sbml in the GitHub repository emmamglass/PATHGENN.

The model has 848 reactions, 916 metabolites and 537 genes. Metabolites by compartment: cytosol 864, extracellular 52.
The model file names no subsystems; reactions are grouped by the subsystem or pathway that their identifiers have in BiGG, VMH, KEGG or MetaCyc, so a group may be only a fragment of its pathway.

Subsystems (reactions, genes):
- Reactions with no subsystem: 89, 65
- Purine metabolism: 61, 68
- Pyrimidine metabolism: 54, 37
- Exchange and demand reactions: 53, 0
- Transport: 44, 0
- Porphyrin and chlorophyll metabolism: 38, 38
- Fatty acid biosynthesis: 36, 15
- Arginine and proline metabolism: 22, 19
- Glycine, serine and threonine metabolism: 19, 17
- Phenylalanine, tyrosine and tryptophan biosynthesis: 17, 17
- Cysteine and methionine metabolism: 17, 23
- Glycolysis / Gluconeogenesis: 16, 17
- One carbon pool by folate: 16, 12
- Nicotinate and nicotinamide metabolism: 14, 15
- Glycerophospholipid metabolism: 13, 10
- Ubiquinone and other terpenoid-quinone biosynthesis: 12, 7
- Alanine, aspartate and glutamate metabolism: 12, 15
- Terpenoid backbone biosynthesis: 12, 10
- Pantothenate and CoA biosynthesis: 10, 7
- Amino sugar and nucleotide sugar metabolism: 10, 10
- Valine, leucine and isoleucine degradation: 10, 5
- Pentose phosphate pathway: 9, 11
- Riboflavin metabolism: 9, 7
- Thiamine metabolism: 9, 11
- Drug metabolism - other enzymes: 9, 8
- Peptidoglycan biosynthesis: 8, 8
- Lysine biosynthesis: 8, 11
- Lysine degradation: 8, 8
- Fatty acid elongation: 8, 2
- Folate biosynthesis: 7, 4
- Phenylalanine metabolism: 7, 9
- Citrate cycle (TCA cycle): 7, 10
- Vitamin B6 metabolism: 6, 4
- Chloroalkane and chloroalkene degradation: 6, 4
- Fructose and mannose metabolism: 5, 7
- Glycerolipid metabolism: 5, 9
- Nitrogen metabolism: 5, 9
- Selenocompound metabolism: 5, 14
- Methane metabolism: 5, 5
- Pyruvate metabolism: 5, 12
- Lipopolysaccharide biosynthesis: 4, 6
- D-Arginine and D-ornithine metabolism: 4, 4
- D-Glutamine and D-glutamate metabolism: 4, 5
- Glyoxylate and dicarboxylate metabolism: 4, 6
- Fatty Acid Degradation: 4, 8
- Tryptophan metabolism: 4, 7
- Taurine and hypotaurine metabolism: 4, 3
- Glutathione metabolism: 4, 6
- Pentose and glucuronate interconversions: 4, 3
- Galactose metabolism: 4, 1
- Starch and sucrose metabolism: 4, 3
- Chlorocyclohexane and chlorobenzene degradation: 4, 1
- Monoterpenoid biosynthesis: 4, 1
- Sulfur metabolism: 3, 3
- Histidine metabolism: 3, 3
- Propanoate metabolism: 3, 4
- D-Alanine metabolism: 3, 5
- Butanoate metabolism: 3, 5
- Aminobenzoate degradation: 3, 5
- phytyl diphosphate biosynthesis: 3, 1
- beta-Alanine metabolism: 3, 3
- Carbon fixation in photosynthetic organisms: 2, 3
- C5-Branched dibasic acid metabolism: 2, 3
- Steroid degradation: 2, 2
- Benzoate degradation: 2, 2
- Butirosin and neomycin biosynthesis: 2, 2
- Inositol phosphate metabolism: 2, 2
- Biotin metabolism: 2, 2
- Sesquiterpenoid and triterpenoid biosynthesis: 2, 1
- Cyanoamino acid metabolism: 2, 1
- Phenylpropanoid biosynthesis: 2, 2
- Arachidonic acid metabolism: 2, 2
- Aminoacyl-tRNA biosynthesis: 2, 1
- Limonene and pinene degradation: 2, 2
- capsaicin biosynthesis: 2, 0
- pyoverdine I biosynthesis: 2, 0
- Biosynthesis of ansamycins: 1, 2
- fatty acid beta-oxidation II (peroxisome): 1, 3
- acetyl-CoA fermentation to butanoate II: 1, 1
- S-methyl-5'-thioadenosine degradation III: 1, 2
- Biosynthesis of vancomycin group antibiotics: 1, 2
- molybdenum cofactor biosynthesis: 1, 2
- Streptomycin biosynthesis: 1, 1
- Biosynthesis of unsaturated fatty acids: 1, 2
- citrate lyase activation: 1, 2
- Styrene degradation: 1, 2
- Caprolactam degradation: 1, 1
- Sphingolipid metabolism: 1, 1
- Steroid hormone biosynthesis: 1, 1
- unsaturated, even numbered fatty acid beta-oxidation: 1, 1
- dTDP-3-acetamido-alpha-D-fucose biosynthesis: 1, 1
- superpathway of seleno-compound metabolism: 1, 1
- enterobacterial common antigen biosynthesis: 1, 1
- Ascorbate and aldarate metabolism: 1, 1
- Synthesis and degradation of ketone bodies: 1, 1
- oleoresin monoterpene volatiles biosynthesis: 1, 0
- Bisphenol degradation: 1, 0
- L-methionine biosynthesis IV (archaea): 1, 0
- 4-aminophenol degradation: 1, 0
- L-lysine fermentation to acetate and butanoate: 1, 0
- nitrate reduction V (assimilatory): 1, 0
- Tyrosine metabolism: 1, 0
- rubber biosynthesis: 1, 0
- nitrogen fixation II (flavodoxin): 1, 0
- nitrate reduction I (denitrification): 1, 0
- nitrite-dependent anaerobic methane oxidation: 1, 0
- Valine, leucine and isoleucine biosynthesis: 1, 0
- iron reduction and absorption: 1, 0
- L-lysine biosynthesis I: 1, 0
- poly(ribitol phosphate) wall teichoic acid biosynthesis I (B. subtilis): 1, 0
- superpathway of fatty acid biosynthesis initiation (E. coli): 1, 0
- assimilatory sulfate reduction II: 1, 0

Biomass reaction Biomass Reaction: 0.4 Protein biosynthesis + 0.15 RNA transcription + 0.05 DNA replication + 0.05 Lipid + 0.2 Cell Wall polymer + 0.2 Cofactor Pool + 20 H2O + 20 ATP => Biomass + 20 ADP + 20 Phosphate